Pathway: Pentose and glucuronate interconversions - Pedobacter sp. WC2423
KEGG pathway pedo00040
Organism: Pedobacter sp. WC2423 (Prokaryotes > Bacteria > Bacteroidota > Pedobacter)
Genes are placed on KEGG's reference pathway by orthology. The organism may not use every step.
Only part of this genome's gene assignments is listed here.
Class: Metabolism > Carbohydrate metabolism

[Reactions]
  D-Glucuronate <=> D-Fructuronate (R01482, EC 5.3.1.12). Catalysed by glucuronate isomerase: uxaC (AB3G38_04305), uxaC (AB3G38_07880).
  D-Galacturonate <=> D-Tagaturonate (R01983, EC 5.3.1.12). Catalysed by glucuronate isomerase: uxaC.
  L-Xylulose <=> L-Lyxose (R01906, EC 5.3.1.-). Catalysed by L-rhamnose isomerase / sugar isomerase: AB3G38_01625.
  D-Xylose <=> D-Xylulose (R01432, EC 5.3.1.5). Catalysed by xylose isomerase: xylA (AB3G38_07275).
  D-Ribulose 5-phosphate <=> D-Xylulose 5-phosphate (R01529, EC 5.1.3.1). Catalysed by ribulose-phosphate 3-epimerase: rpe (AB3G38_03605).
  L-Arabinose <=> L-Ribulose (R01761, EC 5.3.1.4). Catalysed by L-arabinose isomerase: araA (AB3G38_09585).
